Biosynthesis of secondary metabolites - Chlorobaculum tepidum (part 2 of 3)
KEGG pathway cte01110
Organism: Chlorobaculum tepidum (Prokaryotes > Bacteria > Chlorobiota > Chlorobaculum)
Projected from a reference pathway through KEGG orthologs, so not all of it need apply to this organism.

Lysine biosynthesis, DAP aminotransferase pathway, aspartate => lysine (module M00527, partly present):
Step 7: meso-2,6-Diaminoheptanedioate <=> L-Lysine. meso-2,6-Diaminoheptanedioate <=> L-Lysine + CO2 (R00451, EC 4.1.1.20). Catalysed by diaminopimelate decarboxylase: lysA (CT1371).

Siroheme biosynthesis, glutamyl-tRNA => siroheme (module M00846, partly present):
Step 1: L-Glutamyl-tRNA(Glu) <=> (S)-4-Amino-5-oxopentanoate. Reaction R04109 (hemA), as in step 2 of module M00121.
Step 2: (S)-4-Amino-5-oxopentanoate <=> 5-Aminolevulinate. Reaction R02272 (hemL), as in step 3 of module M00121.
Step 3: 5-Aminolevulinate <=> Porphobilinogen. Reaction R00036 (hemB), as in step 4 of module M00121.
Step 4: Porphobilinogen <=> Hydroxymethylbilane. Reaction R00084 (hemC), as in step 5 of module M00121.
Step 5: Hydroxymethylbilane <=> Uroporphyrinogen III. Reaction R03165 (hemD, CT2238), as in step 6 of module M00121.
Step 6: Uroporphyrinogen III <=> Precorrin 2. 2 S-Adenosyl-L-methionine + Uroporphyrinogen III <=> 2 S-Adenosyl-L-homocysteine + Precorrin 2 (R03194, EC 2.1.1.107). Catalysed by uroporphyrin-III C-methyltransferase: cobA (CT0390), CT1763; uroporphyrinogen III methyltransferase / synthase: CT2238.
Step 7: Precorrin 2 <=> Sirohydrochlorin. Precorrin 2 + NAD+ <=> Sirohydrochlorin + NADH + H+ (R03947, EC 1.3.1.76). Catalysed by precorrin-2 dehydrogenase: CT2239.
Step 8: Sirohydrochlorin <=> Siroheme. Reaction R02864. No gene is listed for this step.

Shikimate pathway, phosphoenolpyruvate + erythrose-4P => chorismate (module M00022, partly present):
Step 1: Phosphoenolpyruvate + D-Erythrose 4-phosphate <=> 2-Dehydro-3-deoxy-D-arabino-heptonate 7-phosphate. Phosphoenolpyruvate + D-Erythrose 4-phosphate + H2O <=> 2-Dehydro-3-deoxy-D-arabino-heptonate 7-phosphate + Orthophosphate (R01826, EC 2.5.1.54). Catalysed by 3-deoxy-7-phosphoheptulonate synthase: aroF (CT0981).
Step 2: 2-Dehydro-3-deoxy-D-arabino-heptonate 7-phosphate <=> 3-Dehydroquinate. 2-Dehydro-3-deoxy-D-arabino-heptonate 7-phosphate <=> 3-Dehydroquinate + Orthophosphate (R03083, EC 4.2.3.4). Catalysed by 3-dehydroquinate synthase: aroB (CT1406).
Step 3: 3-Dehydroquinate <=> 3-Dehydroshikimate. 3-Dehydroquinate <=> 3-Dehydroshikimate + H2O (R03084, EC 4.2.1.10). Catalysed by 3-dehydroquinate dehydratase II: aroQ (CT1190).
Step 4: 3-Dehydroshikimate <=> Shikimate. Reaction R02413. No gene is listed for this step.
Step 5: Shikimate <=> Shikimate 3-phosphate. ATP + Shikimate <=> ADP + Shikimate 3-phosphate (R02412, EC 2.7.1.71). Catalysed by shikimate kinase: aroK (CT1405).
Step 6: Shikimate 3-phosphate <=> 5-O-(1-Carboxyvinyl)-3-phosphoshikimate. Phosphoenolpyruvate + Shikimate 3-phosphate <=> Orthophosphate + 5-O-(1-Carboxyvinyl)-3-phosphoshikimate (R03460, EC 2.5.1.19). Catalysed by 3-phosphoshikimate 1-carboxyvinyltransferase: aroA (CT1918).
Step 7: 5-O-(1-Carboxyvinyl)-3-phosphoshikimate <=> Chorismate. 5-O-(1-Carboxyvinyl)-3-phosphoshikimate <=> Chorismate + Orthophosphate (R01714, EC 4.2.3.5). Catalysed by chorismate synthase: aroC (CT1432).

Ornithine-ammonia cycle (module M00978, partly present):
Step 1: Ammonia <=> L-Glutamine. ATP + L-Glutamate + Ammonia <=> ADP + Orthophosphate + L-Glutamine (R00253, EC 6.3.1.2). Catalysed by glutamine synthetase: glnA (CT1411).
Step 2: L-Glutamine <=> Carbamoyl phosphate. 2 ATP + L-Glutamine + HCO3- + H2O <=> 2 ADP + Orthophosphate + L-Glutamate + Carbamoyl phosphate (R00575, EC 6.3.5.5). Catalysed by carbamoyl-phosphate synthase large subunit: carB2 (CT1592), carB1 (CT1672); carbamoyl-phosphate synthase small subunit: carA (CT0066).
Step 3: Carbamoyl phosphate <=> L-Citrulline. Carbamoyl phosphate + L-Ornithine <=> Orthophosphate + L-Citrulline (R01398, EC 2.1.3.3). Catalysed by ornithine carbamoyltransferase: argF (CT1112).
Step 4: L-Citrulline <=> N-(L-Arginino)succinate. ATP + L-Citrulline + L-Aspartate <=> AMP + Diphosphate + N-(L-Arginino)succinate (R01954, EC 6.3.4.5). Catalysed by argininosuccinate synthase: argG (CT1114).
Step 5: N-(L-Arginino)succinate <=> L-Arginine. N-(L-Arginino)succinate <=> Fumarate + L-Arginine (R01086, EC 4.3.2.1). Catalysed by argininosuccinate lyase: argH (CT1055).
Step 6: L-Arginine <=> CO2 + Ammonia. Reaction R13308. No gene is listed for this step.

Glyoxylate cycle (module M00012, partly present):
Step 1: Acetyl-CoA + Oxaloacetate <=> Citrate. Citrate + CoA <=> Acetyl-CoA + H2O + Oxaloacetate (R00351, EC 2.3.3.1). Catalysed by citrate synthase: gltA (CT1834).
Step 2: Citrate <=> cis-Aconitate. Citrate <=> cis-Aconitate + H2O (R01325, EC 4.2.1.3). Catalysed by aconitate hydratase 2 / 2-methylisocitrate dehydratase: acn (CT0543).
Step 3: cis-Aconitate <=> Isocitrate. Isocitrate <=> cis-Aconitate + H2O (R01900, EC 4.2.1.3). Catalysed by aconitate hydratase 2 / 2-methylisocitrate dehydratase: acn.
Step 4: Isocitrate <=> Glyoxylate. Reaction R00479. No gene is listed for this step.
Step 5: Acetyl-CoA + Glyoxylate => (S)-Malate. Reaction R00472 or R00473 then R10612. No gene is listed for this step.
Step 6: (S)-Malate <=> Oxaloacetate. (S)-Malate + NAD+ <=> Oxaloacetate + NADH + H+ (R00342, EC 1.1.1.37). Catalysed by malate dehydrogenase: mdh (CT1507).

Pantothenate biosynthesis, valine/L-aspartate => pantothenate (module M00119, partly present):
Step 1: L-Valine <=> 3-Methyl-2-oxobutanoic acid. Reaction R01214 (ilvE), as in step 5 of module M00019.
Step 2: 3-Methyl-2-oxobutanoic acid <=> 2-Dehydropantoate. 5,10-Methylenetetrahydrofolate + 3-Methyl-2-oxobutanoic acid + H2O <=> Tetrahydrofolate + 2-Dehydropantoate (R01226, EC 2.1.2.11). Catalysed by 3-methyl-2-oxobutanoate hydroxymethyltransferase: panB (CT1341).
Step 3: 2-Dehydropantoate <=> (R)-Pantoate. Reaction R02472. No gene is listed for this step.
Step 4: New starting compound: L-Aspartate <=> beta-Alanine. L-Aspartate <=> beta-Alanine + CO2 (R00489, EC 4.1.1.11). Catalysed by aspartate 1-decarboxylase: panD (CT0252).
Step 5: (R)-Pantoate + beta-Alanine <=> Pantothenate. ATP + (R)-Pantoate + beta-Alanine <=> AMP + Diphosphate + Pantothenate (R02473, EC 6.3.2.1). Catalysed by pantoate--beta-alanine ligase: panC (CT1647).

Zeaxanthin biosynthesis, lycopene => beta-carotene => zeaxanthin (module M01045, partly present):
Step 1: Lycopene <=> gamma-Carotene (R05341, EC 5.5.1.19). Catalysed by lycopene cyclase CruA: CT0456.
Step 2: gamma-Carotene <=> beta-Carotene (R03824, EC 5.5.1.19). Catalysed by lycopene cyclase CruA: CT0456.
Step 3: beta-Carotene <=> beta-Cryptoxanthin. Reaction R07558. No gene is listed for this step.
Step 4: beta-Cryptoxanthin <=> Zeaxanthin. Reaction R07559. No gene is listed for this step.

Further reactions:
* D-Ribulose 1,5-bisphosphate <=> 2-Phosphoglycolate + 3-Phospho-D-glycerate. D-Ribulose 1,5-bisphosphate + Oxygen <=> 3-Phospho-D-glycerate + 2-Phosphoglycolate (R03140, EC 4.1.1.39). Catalysed by ribulose-bisphosphate carboxylase large chain: rbcL (CT1772).
* 2-Phosphoglycolate <=> Glycolate. 2-Phosphoglycolate + H2O <=> Glycolate + Orthophosphate (R01334, EC 3.1.3.18). Catalysed by phosphoglycolate phosphatase: gph (CT0889), CT1236.
* Glycine <=> L-Serine. 5,10-Methylenetetrahydrofolate + Glycine + H2O <=> Tetrahydrofolate + L-Serine (R00945, EC 2.1.2.1). Catalysed by glycine hydroxymethyltransferase: glyA (CT1590).
* Glycine <=> Ammonia. Glycine + Tetrahydrofolate + NAD+ <=> 5,10-Methylenetetrahydrofolate + Ammonia + CO2 + NADH + H+ (R01221, EC 1.4.1.27). Catalysed by glycine cleavage system P protein (glycine dehydrogenase) subunit 1: gcvP1 (CT1625); glycine cleavage system P protein (glycine dehydrogenase) subunit 2: gcvP2 (CT2123); dihydrolipoyl dehydrogenase: lpd-1 (CT1298); glycine cleavage system T protein (aminomethyltransferase): gcvT (CT1788); glycine cleavage system H protein: gcvH (CT1626).
* 2-Methoxy-6-all-trans-polyprenyl-1,4-benzoquinol <=> 5-Methoxy-2-methyl-3-(all-trans-polyprenyl)benzene-1,4-diol. S-Adenosyl-L-methionine + 2-Methoxy-6-all-trans-polyprenyl-1,4-benzoquinol <=> S-Adenosyl-L-homocysteine + 5-Methoxy-2-methyl-3-(all-trans-polyprenyl)benzene-1,4-diol (R09737, EC 2.1.1.201). Catalysed by demethylmenaquinone methyltransferase / 2-methoxy-6-polyprenyl-1,4-benzoquinol methylase: menG.
* D-Fructose 6-phosphate <=> D-Mannose 6-phosphate. D-Mannose 6-phosphate <=> D-Fructose 6-phosphate (R00772, EC 5.3.1.8). Catalysed by mannose-1-phosphate guanylyltransferase / mannose-6-phosphate isomerase: CT0309.
* D-Mannose 6-phosphate <=> D-Mannose 1-phosphate (R01818, EC 5.4.2.8). Catalysed by phosphomannomutase: CT0260.
* D-Mannose 1-phosphate <=> GDP-mannose. GTP + D-Mannose 1-phosphate <=> Diphosphate + GDP-mannose (R00885, EC 2.7.7.13). Catalysed by mannose-1-phosphate guanylyltransferase: CT2056; mannose-1-phosphate guanylyltransferase: CT2159; mannose-1-phosphate guanylyltransferase / mannose-6-phosphate isomerase: CT0309.
* Anthraniloyl-CoA <=> 2-Methylquinolin-4-ol. Anthraniloyl-CoA + 2 Malonyl-CoA <=> 2-Methylquinolin-4-ol + 3 CO2 + 3 CoA (R12049, EC 2.3.1.-). Catalysed by acyl carrier protein: acpP (CT2117).
* Indoleglycerol phosphate <=> Indole. Indoleglycerol phosphate <=> Indole + D-Glyceraldehyde 3-phosphate (R02340, EC 4.2.1.20). Catalysed by tryptophan synthase alpha chain: trpA; tryptophan synthase beta chain: trpB-1; tryptophan synthase beta chain: trpB-2.
* L-Methionine <=> S-Adenosyl-L-methionine. Orthophosphate + Diphosphate + S-Adenosyl-L-methionine <=> ATP + L-Methionine + H2O (R00177, EC 2.5.1.6). Catalysed by S-adenosylmethionine synthetase: metK (CT0540), metK (CT0722).
* ADP-glucose <=> Amylose. ADP-glucose + Amylose <=> ADP + Amylose (R02421, EC 2.4.1.21). Catalysed by starch synthase: glgA (CT2012).
* Lycopene <=> 1-Hydroxy-1,2-dihydrolycopene. Lycopene + H2O <=> 1-Hydroxy-1,2-dihydrolycopene (R07519, EC 4.2.1.131). Catalysed by carotenoid 1,2-hydratase: crtC (CT0301).
* Anhydrorhodovibrin <=> Rhodovibrin. Anhydrorhodovibrin + H2O <=> Rhodovibrin (R07522, EC 4.2.1.131). Catalysed by carotenoid 1,2-hydratase: crtC.
* gamma-Carotene <=> 1'-Hydroxy-gamma-carotene. gamma-Carotene + H2O <=> 1'-Hydroxy-gamma-carotene (R07516, EC 4.2.1.131). Catalysed by carotenoid 1,2-hydratase: crtC.
* Prephenate <=> Phenylpyruvate. Prephenate <=> Phenylpyruvate + H2O + CO2 (R01373, EC 4.2.1.51). Catalysed by prephenate dehydratase: pheA (CT1666).
* Phenylpyruvate <=> L-Phenylalanine. L-Phenylalanine + 2-Oxoglutarate <=> Phenylpyruvate + L-Glutamate (R00694, EC 2.6.1.1, 2.6.1.9). Catalysed by aspartate aminotransferase: CT0966; histidinol-phosphate aminotransferase: CT0939, hisC.
* L-Arogenate <=> L-Phenylalanine. L-Arogenate <=> L-Phenylalanine + H2O + CO2 (R00691, EC 4.2.1.51). Catalysed by prephenate dehydratase: pheA.
* trans,trans-Farnesyl diphosphate <=> di-trans,poly-cis-Undecaprenyl diphosphate. trans,trans-Farnesyl diphosphate + 8 Isopentenyl diphosphate <=> di-trans,poly-cis-Undecaprenyl diphosphate + 8 Diphosphate (R06447, EC 2.5.1.31). Catalysed by undecaprenyl diphosphate synthase: uppS (CT0267).
* trans,trans-Farnesyl diphosphate <=> all-trans-Octaprenyl diphosphate. trans,trans-Farnesyl diphosphate + 5 Isopentenyl diphosphate <=> all-trans-Octaprenyl diphosphate + 5 Diphosphate (R09248, EC 2.5.1.90). Catalysed by octaprenyl-diphosphate synthase: CT1206.
* S-Farnesyl protein <=> Protein C-terminal S-farnesyl-L-cysteine. S-Farnesyl protein + H2O <=> Protein C-terminal S-farnesyl-L-cysteine + Peptide (R09845, EC 3.4.24.84). Catalysed by STE24 endopeptidase: CT1509.
* Acyl-carrier protein + Malonyl-CoA <=> Malonyl-[acyl-carrier protein]. Malonyl-CoA + Acyl-carrier protein <=> CoA + Malonyl-[acyl-carrier protein] (R01626, EC 2.3.1.39). Catalysed by [acyl-carrier-protein] S-malonyltransferase: fabD (CT2115).
* Acetyl-CoA + Oxaloacetate <=> Citrate. ATP + Citrate + CoA <=> ADP + Orthophosphate + Acetyl-CoA + Oxaloacetate (R00352, EC 2.3.3.8). Catalysed by ATP-citrate lyase alpha-subunit: CT1088; ATP-citrate lyase beta-subunit: CT1089.
* Acetyl-CoA <=> Malonyl-CoA. ATP + Acetyl-CoA + HCO3- <=> ADP + Orthophosphate + Malonyl-CoA (R00742, EC 6.4.1.2). Catalysed by acetyl-CoA carboxylase, biotin carboxylase subunit: accC (CT0157); acetyl-CoA carboxylase carboxyl transferase subunit alpha: accA (CT0161); acetyl-CoA carboxylase carboxyl transferase subunit beta: accD (CT1555); acetyl-CoA carboxylase biotin carboxyl carrier protein: accB (CT0158).
* Acetaldehyde <=> Acetate. Acetaldehyde + NAD+ + H2O <=> Acetate + NADH + H+ (R00710, EC 1.2.1.3). Catalysed by aldehyde dehydrogenase (NAD+): aldA (CT1886).
* Acetate <=> Acetyl-CoA. ATP + Acetate + CoA <=> AMP + Diphosphate + Acetyl-CoA (R00235, EC 6.2.1.1). Catalysed by acetyl-CoA synthetase: acs (CT1652).
* Malonyl-CoA <=> Dodecanoyl-[acyl-carrier protein]. Malonyl-CoA + Acetyl-CoA <=> Dodecanoyl-[acyl-carrier protein] (R11671). Catalysed by 3-oxoacyl-[acyl-carrier protein] reductase: fabG (CT2116); enoyl-[acyl-carrier protein] reductase I: fabI (CT0350); [acyl-carrier-protein] S-malonyltransferase: fabD.
* L-Aspartate <=> Oxaloacetate. L-Aspartate + 2-Oxoglutarate <=> Oxaloacetate + L-Glutamate (R00355, EC 2.6.1.1). Catalysed by aspartate aminotransferase: CT0966.
* 3-(O-Geranylgeranyl)-sn-glycerol 1-phosphate <=> 2,3-Bis-(O-geranylgeranyl)-sn-glycerol 1-phosphate. Geranylgeranyl diphosphate + 3-(O-Geranylgeranyl)-sn-glycerol 1-phosphate <=> Diphosphate + 2,3-Bis-(O-geranylgeranyl)-sn-glycerol 1-phosphate (R04520, EC 2.5.1.42). Catalysed by geranylgeranylglycerol-phosphate geranylgeranyltransferase: CT1291.
* Pyruvate <=> Acetyl-CoA. Pyruvate + CoA + NAD+ <=> Acetyl-CoA + CO2 + NADH + H+ (R00209, EC 1.2.1.104). Catalysed by dihydrolipoyl dehydrogenase: lpd-1.
* Pyruvate <=> Acetyl-CoA. 2 Reduced ferredoxin + Acetyl-CoA + CO2 + 2 H+ <=> 2 Oxidized ferredoxin + Pyruvate + CoA (R01196, EC 1.2.7.1, 1.2.7.11). Catalysed by 2-oxoglutarate/2-oxoacid ferredoxin oxidoreductase subunit alpha: CT0163; 2-oxoglutarate/2-oxoacid ferredoxin oxidoreductase subunit beta: CT0162; pyruvate-ferredoxin/flavodoxin oxidoreductase: nifJ (CT1628).
* Oxaloacetate <=> Phosphoenolpyruvate. GTP + Oxaloacetate <=> GDP + Phosphoenolpyruvate + CO2 (R00431, EC 4.1.1.32). Catalysed by phosphoenolpyruvate carboxykinase (GTP): pckA (CT2232).
* Oxaloacetate <=> Phosphoenolpyruvate. ITP + Oxaloacetate <=> IDP + Phosphoenolpyruvate + CO2 (R00726, EC 4.1.1.32). Catalysed by phosphoenolpyruvate carboxykinase (GTP): pckA.
* L-Tyrosine <=> 3-(4-Hydroxyphenyl)pyruvate. L-Tyrosine + 2-Oxoglutarate <=> 3-(4-Hydroxyphenyl)pyruvate + L-Glutamate (R00734, EC 2.6.1.1, 2.6.1.9). Catalysed by aspartate aminotransferase: CT0966; histidinol-phosphate aminotransferase: CT0939, hisC.
* Geranylgeranyl diphosphate <=> Phytyl diphosphate. Geranylgeranyl diphosphate + 3 H+ + 3 NADPH <=> Phytyl diphosphate + 3 NADP+ (R02063, EC 1.3.1.83). Catalysed by geranylgeranyl diphosphate/geranylgeranyl-bacteriochlorophyllide a reductase: bchP (CT2256).
* all-trans-Neurosporene <=> Chloroxanthin. all-trans-Neurosporene + H2O <=> Chloroxanthin (R07532, EC 4.2.1.131). Catalysed by carotenoid 1,2-hydratase: crtC.
* Spheroidene <=> Hydroxyspheroidene. Spheroidene + H2O <=> Hydroxyspheroidene (R07536, EC 4.2.1.131). Catalysed by carotenoid 1,2-hydratase: crtC.
* Spheroidenone <=> Hydroxyspheroidenone. Spheroidenone + H2O <=> Hydroxyspheroidenone (R07539, EC 4.2.1.131). Catalysed by carotenoid 1,2-hydratase: crtC.
* Dimethylallyl diphosphate <=> tRNA containing 6-isopentenyladenosine. Dimethylallyl diphosphate + tRNA adenine <=> Diphosphate + tRNA containing 6-isopentenyladenosine (R01122, EC 2.5.1.75). Catalysed by tRNA dimethylallyltransferase: miaA (CT0973).
* Dimethylallyl diphosphate <=> 1-Hydroxy-2-methyl-2-butenyl 4-diphosphate. Dimethylallyl diphosphate + 2 Oxidized ferredoxin + H2O <=> 1-Hydroxy-2-methyl-2-butenyl 4-diphosphate + 2 Reduced ferredoxin + 2 H+ (R08210, EC 1.17.7.4). Catalysed by 4-hydroxy-3-methylbut-2-en-1-yl diphosphate reductase: ispH.
* 2-Oxoglutarate <=> Succinyl-CoA. 2 Reduced ferredoxin + Succinyl-CoA + CO2 + 2 H+ <=> 2 Oxidized ferredoxin + 2-Oxoglutarate + CoA (R01197, EC 1.2.7.11, 1.2.7.3). Catalysed by 2-oxoglutarate/2-oxoacid ferredoxin oxidoreductase subunit alpha: CT0163; 2-oxoglutarate/2-oxoacid ferredoxin oxidoreductase subunit beta: CT0162.
* 2-Oxoglutarate <=> Succinyl-CoA. 2-Oxoglutarate + CoA + NAD+ <=> Succinyl-CoA + CO2 + NADH + H+ (R08549, EC 1.2.1.105). Catalysed by dihydrolipoyl dehydrogenase: lpd-1.
* L-Glutamate <=> 2-Oxoglutarate. 2 L-Glutamate + NADP+ <=> L-Glutamine + 2-Oxoglutarate + NADPH + H+ (R00114, EC 1.4.1.13). Catalysed by glutamate synthase (NADPH) large chain: gltB (CT0401); glutamate synthase (NADPH) small chain: CT0282, gltD (CT0402), gltD-1 (CT0473).
* L-Glutamate <=> L-Glutamyl 5-phosphate. ATP + L-Glutamate <=> ADP + L-Glutamyl 5-phosphate (R00239, EC 2.7.2.11). Catalysed by glutamate 5-kinase: proB (CT1457).
* L-Glutamate <=> N-Acetyl-L-glutamate. Acetyl-CoA + L-Glutamate <=> CoA + N-Acetyl-L-glutamate (R00259, EC 2.3.1.1). Catalysed by amino-acid N-acetyltransferase: CT2212; glutamate N-acetyltransferase / amino-acid N-acetyltransferase: argJ (CT1110).
* N-Acetyl-L-glutamate <=> N-Acetyl-L-glutamate 5-phosphate. ATP + N-Acetyl-L-glutamate <=> ADP + N-Acetyl-L-glutamate 5-phosphate (R02649, EC 2.7.2.8). Catalysed by acetylglutamate kinase: argB (CT1111).
* Uroporphyrinogen I <=> Coproporphyrinogen I. Uroporphyrinogen I <=> Coproporphyrinogen I + 4 CO2 (R04972, EC 4.1.1.37). Catalysed by uroporphyrinogen decarboxylase: hemE.
* Protoporphyrin <=> Magnesium protoporphyrin. ATP + Protoporphyrin + Magnesium cation + H2O <=> ADP + Orthophosphate + Magnesium protoporphyrin + 2 H+ (R03877, EC 6.6.1.1). Catalysed by magnesium chelatase subunit H: bchH-3 (CT1295), CT1955, bchH-1 (CT1957); magnesium chelatase subunit D: CT0420, bchD (CT1296); magnesium chelatase subunit I: CT0421, bchI (CT1297).
* Magnesium protoporphyrin <=> Magnesium protoporphyrin monomethyl ester. S-Adenosyl-L-methionine + Magnesium protoporphyrin <=> S-Adenosyl-L-homocysteine + Magnesium protoporphyrin monomethyl ester (R04237, EC 2.1.1.11). Catalysed by magnesium-protoporphyrin O-methyltransferase: bchM (CT1958).
* 13(1)-Oxo-magnesium-protoporphyrin IX 13-monomethyl ester <=> Divinylprotochlorophyllide. 13(1)-Oxo-magnesium-protoporphyrin IX 13-monomethyl ester + S-Adenosyl-L-methionine <=> Divinylprotochlorophyllide + 5'-Deoxyadenosine + L-Methionine (R06270, EC 1.21.98.3). Catalysed by anaerobic magnesium-protoporphyrin IX monomethyl ester cyclase: bchE (CT1959).
* 13(1)-Hydroxy-magnesium-protoporphyrin IX 13-monomethyl ester <=> 13(1)-Oxo-magnesium-protoporphyrin IX 13-monomethyl ester. 13(1)-Hydroxy-magnesium-protoporphyrin IX 13-monomethyl ester + S-Adenosyl-L-methionine <=> 13(1)-Oxo-magnesium-protoporphyrin IX 13-monomethyl ester + 5'-Deoxyadenosine + L-Methionine (R06269, EC 1.21.98.3). Catalysed by anaerobic magnesium-protoporphyrin IX monomethyl ester cyclase: bchE.
* Magnesium protoporphyrin monomethyl ester <=> 13(1)-Hydroxy-magnesium-protoporphyrin IX 13-monomethyl ester. Magnesium protoporphyrin monomethyl ester + S-Adenosyl-L-methionine + H2O <=> 13(1)-Hydroxy-magnesium-protoporphyrin IX 13-monomethyl ester + 5'-Deoxyadenosine + L-Methionine (R06268, EC 1.21.98.3). Catalysed by anaerobic magnesium-protoporphyrin IX monomethyl ester cyclase: bchE.
* 3-Phospho-D-glycerate <=> 3-Phospho-D-glyceroyl phosphate. ATP + 3-Phospho-D-glycerate <=> ADP + 3-Phospho-D-glyceroyl phosphate (R01512, EC 2.7.2.3). Catalysed by phosphoglycerate kinase: pgk (CT2222).
* L-Serine <=> O-Phospho-L-serine. O-Phospho-L-serine + H2O <=> L-Serine + Orthophosphate (R00582, EC 3.1.3.3). Catalysed by phosphoserine phosphatase: serB (CT0173).
* L-Serine <=> L-Cysteine. L-Serine + Hydrogen sulfide <=> L-Cysteine + H2O (R00891, EC 4.2.1.22). Catalysed by cystathionine beta-synthase: CT1921.
* L-Serine <=> L-Cystathionine. L-Serine + L-Homocysteine <=> L-Cystathionine + H2O (R01290, EC 4.2.1.22). Catalysed by cystathionine beta-synthase: CT1921.
* L-Homocysteine <=> L-Methionine. 5-Methyltetrahydrofolate + L-Homocysteine <=> Tetrahydrofolate + L-Methionine (R00946, EC 2.1.1.13). Catalysed by 5-methyltetrahydrofolate--homocysteine methyltransferase: metH (CT1857).
* 2-(2'-Methylthio)ethylmalic acid <=> 3-(2'-Methylthio)ethylmalic acid (R08620, EC 4.2.1.170). Catalysed by 3-isopropylmalate/(R)-2-methylmalate dehydratase large subunit: CT0614.
* 2-Oxo-5-methylthiopentanoic acid <=> Homomethionine. 2-Oxo-5-methylthiopentanoic acid + L-Amino acid <=> Homomethionine + 2-Oxo acid (R08622, EC 2.6.1.-). Catalysed by branched-chain amino acid aminotransferase: ilvE.
* 2-Phospho-D-glycerate <=> Phosphoenolpyruvate. 2-Phospho-D-glycerate <=> Phosphoenolpyruvate + H2O (R00658, EC 4.2.1.11). Catalysed by enolase 1/2/3: eno (CT0145), eno (CT1962).
* 2-Phospho-D-glycerate <=> 3-Phospho-D-glycerate (R01518, EC 5.4.2.11). Catalysed by 2,3-bisphosphoglycerate-dependent phosphoglycerate mutase: gpmA (CT0399).
* Ammonia <=> L-Glutamine. L-Glutamine + H2O <=> L-Glutamate + Ammonia (R00256, EC 3.5.1.2, 6.3.5.5). Catalysed by carbamoyl-phosphate synthase large subunit: carB2, carB1; carbamoyl-phosphate synthase small subunit: carA; phosphoribosylformylglycinamidine synthase subunit PurQ / glutaminase: purQ (CT1338).
* L-Proline <=> (S)-1-Pyrroline-5-carboxylate. L-Proline + NAD+ <=> (S)-1-Pyrroline-5-carboxylate + NADH + H+ (R01248, EC 1.5.1.2). Catalysed by pyrroline-5-carboxylate reductase: proC (CT0077).
* L-Proline <=> (S)-1-Pyrroline-5-carboxylate. L-Proline + NADP+ <=> (S)-1-Pyrroline-5-carboxylate + NADPH + H+ (R01251, EC 1.5.1.2). Catalysed by pyrroline-5-carboxylate reductase: proC.
* ATP + Glycerol <=> ADP + sn-Glycerol 3-phosphate (R00847, EC 2.7.1.30). Catalysed by glycerol kinase: glpK (CT0185).
* Links D-Glyceraldehyde and D-Glycerate. D-Glyceraldehyde + NAD+ + H2O <=> D-Glycerate + NADH + H+ (R01752, EC 1.2.1.3). Catalysed by aldehyde dehydrogenase (NAD+): aldA.
* CDP-diacylglycerol <=> Phosphatidylserine. CDP-diacylglycerol + L-Serine <=> CMP + Phosphatidylserine (R01800, EC 2.7.8.8). Catalysed by CDP-diacylglycerol---serine O-phosphatidyltransferase: pssA (CT1340).
* Phosphatidylserine <=> Phosphatidylethanolamine. Phosphatidylserine <=> Phosphatidylethanolamine + CO2 (R02055, EC 4.1.1.65). Catalysed by phosphatidylserine decarboxylase: CT1615.
* Phosphatidate <=> CDP-diacylglycerol. CTP + Phosphatidate <=> Diphosphate + CDP-diacylglycerol (R01799, EC 2.7.7.41). Catalysed by phosphatidate cytidylyltransferase: cdsA (CT0233).
* Phosphatidate <=> 1-Acyl-sn-glycerol 3-phosphate. Phosphatidate + CoA <=> 1-Acyl-sn-glycerol 3-phosphate + Acyl-CoA (R02241, EC 2.3.1.51). Catalysed by 1-acyl-sn-glycerol-3-phosphate acyltransferase: CT0892, plsC (CT2036).
* ADP <=> ATP. ATP + NDP <=> ADP + Nucleoside triphosphate (R00331, EC 2.7.4.6). Catalysed by nucleoside-diphosphate kinase: ndk (CT2002).
* L-Glutamate 5-semialdehyde <=> L-Glutamyl 5-phosphate. L-Glutamate 5-semialdehyde + Orthophosphate + NADP+ <=> L-Glutamyl 5-phosphate + NADPH + H+ (R03313, EC 1.2.1.41). Catalysed by glutamate-5-semialdehyde dehydrogenase: proA (CT1473).
* N-Acetyl-L-glutamate 5-semialdehyde <=> N-Acetyl-L-glutamate 5-phosphate. N-Acetyl-L-glutamate 5-semialdehyde + Orthophosphate + NADP+ <=> N-Acetyl-L-glutamate 5-phosphate + NADPH + H+ (R03443, EC 1.2.1.38). Catalysed by N-acetyl-gamma-glutamyl-phosphate reductase: argC (CT1109).
* sn-Glycerol 3-phosphate <=> Glycerone phosphate. sn-Glycerol 3-phosphate + NAD+ <=> Glycerone phosphate + NADH + H+ (R00842, EC 1.1.1.94). Catalysed by glycerol-3-phosphate dehydrogenase (NAD(P)+): gpsA (CT0092).
* sn-Glycerol 3-phosphate <=> Glycerone phosphate. sn-Glycerol 3-phosphate + NADP+ <=> Glycerone phosphate + NADPH + H+ (R00844, EC 1.1.1.94). Catalysed by glycerol-3-phosphate dehydrogenase (NAD(P)+): gpsA.
* sn-Glycerol 3-phosphate <=> 1-Acyl-sn-glycerol 3-phosphate. Acyl phosphate + sn-Glycerol 3-phosphate <=> 1-Acyl-sn-glycerol 3-phosphate + Orthophosphate (R12241, EC 2.3.1.275). Catalysed by acyl phosphate:glycerol-3-phosphate acyltransferase: CT0093.
* D-Ribulose 5-phosphate <=> D-Xylulose 5-phosphate (R01529, EC 5.1.3.1). Catalysed by ribulose-phosphate 3-epimerase: rpe (CT1670).
